One subsystem of 2016_01_18_meoh_models (marichards/methanococcus), a genome-scale metabolic model of an organism or community that the file does not name: 5 reactions.

- 2 H2O + 2 ATP + 2 L-Glutamine + Precorrin 2 + Ni2+ ⇌ 4 H+ + 2 Phosphate + 2 ADP + 2 L-Glutamate + coenzyme F390 precursor 1 in the cytosol. coenzyme F430 precursor synthase 1 (aminase), no gene assigned.
- 2 H+ + NADH + coenzyme F390 precursor 1 ⇌ NAD + Dihydrocorphinate[c0] in the cytosol. coenzyme F430 precursor synthase 2 (reduction), no gene assigned.
- H+ + NADH + Dihydrocorphinate[c0] ⇌ NAD + Tetrahydrocorphinate[c0] in the cytosol. coenzyme F430 precursor synthase 3 (reduction), no gene assigned.
- Tetrahydrocorphinate[c0] ⇌ 15,17-seco-F430-17-acid in the cytosol. coenzyme F430 precursor synthase 4 (cyclization), no gene assigned.
- H+ + 15,17-seco-F430-17-acid ⇌ H2O + Factor F430 in the cytosol. coenzyme F430 precursor synthase 5 (cyclization), no gene assigned.

Subsystem: Coenzyme F430 Biosynthesis